# Cardiolipin Biosynthesis CL(18:1(9Z)/18:2(9Z,12Z)/22:6(4Z,7Z,10Z,13Z,16Z,19Z)/18:2(9Z,12Z)) (SMP0079326, PW080342)

Organism: Bos taurus
Category: Metabolic

## Summary
Cardiolipin (CL) is an important component of the inner mitochondrial membrane where it constitutes about 20% of the total lipid composition. It is essential for the optimal function of numerous enzymes that are involved in mitochondrial energy metabolism. (Wikipedia) Cardiolipin biosynthesis occurs mainly in the mitochondria, but there also exists an alternative synthesis route for CDP-diacylglycerol that takes place in the endoplasmic reticulum. This second route may supplement this pathway. All membrane-localized enzymes are coloured dark green in the image. First, dihydroxyacetone phosphate (or glycerone phosphate) from glycolysis is used by the cytosolic enzyme glycerol-3-phosphate dehydrogenase [NAD(+)] to synthesize sn-glycerol 3-phosphate. Second, the mitochondrial outer membrane enzyme glycerol-3-phosphate acyltransferase esterifies an acyl-group to the sn-1 position of sn-glycerol 3-phosphate to form 1-acyl-sn-glycerol 3-phosphate (lysophosphatidic acid or LPA). Third, the enzyme 1-acyl-sn-glycerol-3-phosphate acyltransferase converts LPA into phosphatidic acid (PA or 1,2-diacyl-sn-glycerol 3-phosphate) by esterifying an acyl-group to the sn-2 position of the glycerol backbone. PA is then transferred to the inner mitochondrial membrane to continue cardiolipin synthesis. Fourth, magnesium-dependent phosphatidate cytidylyltransferase catalyzes the conversion of PA into CDP-diacylglycerol. Fifth, CDP-diacylglycerol--glycerol-3-phosphate 3-phosphatidyltransferase synthesizes phosphatidylglycerophosphate (PGP). Sixth, phosphatidylglycerophosphatase and protein-tyrosine phosphatase dephosphorylates PGP to form phosphatidylglycerol (PG). Last, cardiolipin synthase catalyzes the synthesis of cardiolipin by transferring a phosphatidyl group from a second CDP-diacylglycerol to PG. It requires a divalent metal cation cofactor.

## Reactions and transport
1. NADH + Dihydroxyacetone phosphate + Hydrogen Ion => NAD + Glycerol 3-phosphate; enzyme: Glycerol-3-phosphate dehydrogenase [NAD(+)], cytoplasmic (GPD1)
2. Oleoyl-CoA + Glycerol 3-phosphate => Coenzyme A + LPA(18:1(9Z)/0:0); enzyme: Dihydroxyacetone phosphate acyltransferase (GNPAT)
3. Linoleoyl-CoA + LPA(18:1(9Z)/0:0) => Coenzyme A + PA(18:1(9Z)/18:2(9Z,12Z)); enzyme: 1-acyl-sn-glycerol-3-phosphate acyltransferase delta (AGPAT4)
4. Transport: PA(18:1(9Z)/18:2(9Z,12Z)) [Mitochondrial Outer Membrane] => PA(18:1(9Z)/18:2(9Z,12Z)) [Mitochondrial Inner Membrane]
5. Cytidine triphosphate + PA(18:1(9Z)/18:2(9Z,12Z)) => CDP-DG(18:1(9Z)/18:2(9Z,12Z)) + Pyrophosphate; enzyme: Phosphatidate cytidylyltransferase 2 (CDS2); EC 2.7.7.41
6. CDP-DG(18:1(9Z)/18:2(9Z,12Z)) + Glycerol 3-phosphate => Cytidine monophosphate + PGP(18:1(9Z)/18:2(9Z,12Z)); enzyme: CDP-diacylglycerol--glycerol-3-phosphate 3-phosphatidyltransferase, mitochondrial (PGS1); EC 2.7.8.5
7. Water + PGP(18:1(9Z)/18:2(9Z,12Z)) => PG(18:1(9Z)/18:2(9Z,12Z)) + Phosphate; enzyme: Protein tyrosine phosphatase, mitochondrial 1 (PTPMT1)
8. PG(18:1(9Z)/18:2(9Z,12Z)) + CDP-DG(22:6(4Z,7Z,10Z,13Z,16Z,19Z)/18:2(9Z,12Z)) => Cytidine monophosphate + CL(18:1(9Z)/18:2(9Z,12Z)/22:6(4Z,7Z,10Z,13Z,16Z,19Z)/18:2(9Z,12Z)); enzyme: CRLS1 protein (CRLS1)

## Linked pathways
Glycolysis via Dihydroxyacetone phosphate

## Proteins
Glycerol-3-phosphate dehydrogenase [NAD(+)], cytoplasmic (GPD1, Q5EA88); Phosphatidate cytidylyltransferase 2 (CDS2, A0JNC1); Dihydroxyacetone phosphate acyltransferase (GNPAT, A4IF87); CDP-diacylglycerol--glycerol-3-phosphate 3-phosphatidyltransferase, mitochondrial (PGS1, Q2KJ28); CRLS1 protein (CRLS1, A5PJS7); Protein tyrosine phosphatase, mitochondrial 1 (PTPMT1, Q2NKZ7); 1-acyl-sn-glycerol-3-phosphate acyltransferase delta (AGPAT4, Q5E9R2)

## Metabolites
CDP-DG(18:1(9Z)/18:2(9Z,12Z)); CDP-DG(22:6(4Z,7Z,10Z,13Z,16Z,19Z)/18:2(9Z,12Z)); CL(18:1(9Z)/18:2(9Z,12Z)/22:6(4Z,7Z,10Z,13Z,16Z,19Z)/18:2(9Z,12Z)); Coenzyme A; Cytidine monophosphate; Cytidine triphosphate; Dihydroxyacetone phosphate; Glycerol 3-phosphate; Hydrogen Ion; LPA(18:1(9Z)/0:0); Linoleoyl-CoA; NAD; NADH; Oleoyl-CoA; PA(18:1(9Z)/18:2(9Z,12Z)); PG(18:1(9Z)/18:2(9Z,12Z)); PGP(18:1(9Z)/18:2(9Z,12Z)); Phosphate; Pyrophosphate; Water